One subsystem of SRR9220558.asm1 (Gibbons-Lab/2021_microbiome_course_data), a genome-scale metabolic model of an organism or community that the file does not name: 7 reactions and 5 genes.
The model file names no subsystems; reactions are grouped by the subsystem or pathway that their identifiers have in BiGG, VMH, KEGG or MetaCyc, so a group may be only a fragment of its pathway.

reaction | equation | compartment | EC | gene rule | PMID
Dihydrodipicolinate reductase (NADH) reversible | 2,3-Dihydrodipicolinate + H+ + NADH => NAD+ + 2,3,4,5-Tetrahydrodipicolinate | cytosol | 1.3.1.26 | k141_240_167 | -
L-2,3,4,5-tetrahydrodipicolinate N2-acetyltransferase | Acetyl-CoA + H2O + 2,3,4,5-Tetrahydrodipicolinate <=> CoA + N-Acetyl-L-2-amino-6-oxopimelate | cytosol | 2.3.1.-, 2.3.1.89 | k141_231_164 | -
E N-acetyl-L,L-diaminopimelate aminotransferase | L-Glutamate + N-Acetyl-L-2-amino-6-oxopimelate <=> 2-Oxoglutarate + N6-Acetyl-LL-2,6-diaminoheptanedioate | cytosol | 2.6.1.- | k141_29_192 | -
AACT | Acetyl-CoA + 2-Oxoglutarate + H2O + 2 H+ <=> CoA + 2 Hydroxybutane 1 2 4 tricarboxylate C7H7O7 | cytosol | - | k141_240_123 | -
HCITI | 2 Hydroxybutane 1 2 4 tricarboxylate C7H7O7 <=> Homoisocitrate C7H7O7 | cytosol | - | - | -
HICITD | Homoisocitrate C7H7O7 + NAD+ <=> 2 Oxoadipate + CO2 + 3 H+ + NADH | cytosol | - | k141_240_123 | -
N-acetyl-L,L-diaminopimelate deacetylase | H2O + N6-Acetyl-LL-2,6-diaminoheptanedioate <=> LL-2,6-Diaminoheptanedioate + Acetate | cytosol | 3.5.1.47 | k141_24_72 | -

Genes: k141_240_123, k141_29_192, k141_24_72, k141_240_167, k141_231_164

Subsystem: Lysine biosynthesis